SRR9206439.asm1 (Gibbons-Lab/2021_microbiome_course_data): Propanoate metabolism
Organism: an organism or community that the file does not name
4 reactions and 4 genes.
The model file names no subsystems; reactions are grouped by the subsystem or pathway that their identifiers have in BiGG, VMH, KEGG or MetaCyc, so a group may be only a fragment of its pathway.

reaction | equation | compartment | EC | gene rule | PMID
ACS2: Acetyl-CoA synthase (propionate) | ATP + Coenzyme A + Propionate (n-C3:0) → AMP + Propanoyl-CoA + Diphosphate | cytosol | 6.2.1.17 | k141_2_76 | -
PACPT_1 | Coenzyme A + Propionyladenylate ⇌ AMP + Propanoyl-CoA | cytosol | - | k141_2_76 | -
PPCOAC: Propionyl-CoA carboxylase | ATP + Bicarbonate + Propanoyl-CoA → ADP + H+ + (S)-Methylmalonyl-CoA + Phosphate | cytosol | 6.4.1.3 | k141_57_33 or k141_61_25 or k141_94_96 | -
APAT_1 | ATP + Propionate (n-C3:0) ⇌ Propionyladenylate + Diphosphate | cytosol | - | k141_2_76 | -